One subsystem of filtered-Reactions.tbl (DriesClose/Validation-PaRMMoSaHN), a genome-scale metabolic model of an organism or community that the file does not name: 4 reactions and 4 genes.

- UDP-glucose ⇌ UDP-galactose in the cytosol. UDPglucose 4-epimerase (EC 5.1.3.2), encoded by KDHFCO_11600.
- UDP-galactose ⇌ UDP-D-galacto-1,4-furanose in the cytosol. UDP-D-galactopyranose furanomutase (EC 5.4.99.9), encoded by KDHFCO_01180 or KDHFCO_08345 or KDHFCO_08350.
- UDP-N-acetylglucosamine ⇌ UDP-N-acetyl-D-galactosamine in the cytosol. UDP-N-acetyl-D-glucosamine 4-epimerase (EC 5.1.3.2), encoded by KDHFCO_11600.
- dTDPglucose ⇌ dTDP-galactose in the cytosol. dTDPglucose 4-epimerase (EC 5.1.3.2), encoded by KDHFCO_11600.

Subsystem: mycolyl-arabinogalactan-peptidoglycan complex biosynthesis